tetrapyrrole biosynthesis I (from glutamate) in an organism or community that the file does not name
Subsystem of Mada106 (Talon-Jost/SynCom), a genome-scale metabolic model of an organism or community that the file does not name. It holds 6 reactions and 6 genes.

1. 5-aminolevulinate hydro-lyase (adding 5-aminolevulinate and cyclizing; porphobilinogen-forming), EC 4.2.1.24
   2 5-Aminolevulinate → 2 H2O + H+ + Porphobilinogen  (cytosol)
   Genes: gnl_DSMZ_unitig_0_quiver_consensus_2566669_2565692

2. porphobilinogen:(4-[2-carboxyethyl]-3-[carboxymethyl]pyrrol-2-yl)methyltransferase (hydrolysing), EC 2.5.1.61, 4.3.1.8
   H2O + 4 Porphobilinogen → 4 NH3 + Hydroxymethylbilane  (cytosol)
   Genes: gnl_DSMZ_unitig_0_quiver_consensus_2569253_2568348

3. Hydroxymethylbilane hydro-lyase(cyclizing), EC 4.2.1.75
   Hydroxymethylbilane ⇌ H2O + UroporphyrinogenIII  (cytosol)
   Genes: gnl_DSMZ_unitig_0_quiver_consensus_2568252_2566768

4. (S)-4-Amino-5-oxopentanoate 4,5-aminomutase, EC 5.4.3.8
   5-Aminolevulinate ⇌ L-Glutamate1-semialdehyde  (cytosol)
   Genes: gnl_DSMZ_unitig_0_quiver_consensus_2564915_2563647

5. L-glutamate-semialdehyde: NADP+ oxidoreductase(L-glutamyl-tRNA(Glu)-forming), EC 1.2.1.70
   H+ + NADPH + L-Glutamyl-tRNA-Glu → NADP + L-Glutamate1-semialdehyde + tRNA-Glu  (cytosol)
   Genes: gnl_DSMZ_unitig_0_quiver_consensus_2570533_2569283

6. L-Glutamate:tRNA(Glu) ligase (AMP-forming), EC 6.1.1.17
   ATP + L-Glutamate + tRNA-Glu → PPi + H+ + AMP + L-Glutamyl-tRNA-Glu  (cytosol)
   Genes: gnl_DSMZ_unitig_0_quiver_consensus_949711_951210

Genes: gnl_DSMZ_unitig_0_quiver_consensus_2566669_2565692, gnl_DSMZ_unitig_0_quiver_consensus_2569253_2568348, gnl_DSMZ_unitig_0_quiver_consensus_2564915_2563647, gnl_DSMZ_unitig_0_quiver_consensus_2568252_2566768, gnl_DSMZ_unitig_0_quiver_consensus_2570533_2569283, gnl_DSMZ_unitig_0_quiver_consensus_949711_951210